Phycisphaera-mikurensis (paromita98/RECONSTRUCTION-OF-GENOME-SCALE-METABOLIC-MODEL): nicotine degradation V
Organism: Phycisphaera mikurensis
20 reactions.

1. UDPglucuronate beta-D-glucuronosyltransferase(acceptor-unspecific), EC 2.4.1.17
   UDPglucuronate + Estrone <-> UDP + Estrone glucuronide  (cytosol)
   KEGG R02358; MetaNetX MNXR107460

2. UDPglucuronate beta-D-glucuronosyltransferase(acceptor-unspecific), EC 2.4.1.17
   2 H+ + 2 UDPglucuronate + Bilirubin -> 2 UDP + Bilirubin-bisglucuronoside  (cytosol)
   MetaNetX MNXR107483

3. UDPglucuronate beta-D-glucuronosyltransferase(acceptor-unspecific), EC 2.4.1.17
   UDPglucuronate + Androsterone <-> UDP + Androsterone glucuronide  (cytosol)
   KEGG R02478; MetaNetX MNXR107535

4. 17beta-hydroxysteroid UDP-glucuronosyltransferase, EC 2.4.1.17
   UDPglucuronate + Testosterone <-> UDP + Testosterone glucuronide  (cytosol)
   KEGG R02502; MetaNetX MNXR107547

5. rxn02078, EC 2.4.1.17
   H+ + UDPglucuronate + Tretin M -> UDP + Retinoyl glucuronide  (cytosol)
   KEGG R02902; MetaNetX MNXR107814

6. UDPglucuronate beta-D-glucuronosyltransferase(acceptor-unspecific), EC 2.4.1.17
   UDPglucuronate + Estradiol <-> UDP + Estradiol-17beta 3-glucuronide  (cytosol)
   KEGG R03091; MetaNetX MNXR107942

7. UDPglucuronate beta-D-glucuronosyltransferase(acceptor-unspecific), EC 2.4.1.17
   UDPglucuronate + Etiocholan-3alpha-ol-17-one <-> UDP + Etiocholan-3alpha-ol-17-one 3-glucuronide  (cytosol)
   KEGG R04352; MetaNetX MNXR108834

8. UDPglucuronate beta-D-glucuronosyltransferase(acceptor-unspecific), EC 2.4.1.17
   UDPglucuronate + 2-Methoxyestrone <-> UDP + 2-Methoxyestrone 3-glucuronide  (cytosol)
   KEGG R04353; MetaNetX MNXR108835

9. UDPglucuronate beta-D-glucuronosyltransferase(acceptor-unspecific), EC 2.4.1.17
   UDPglucuronate + 2-Methoxyestradiol-17beta <-> UDP + 2-Methoxy-estradiol-17beta 3-glucuronide  (cytosol)
   KEGG R04354; MetaNetX MNXR108836

10. UDPglucuronate beta-D-glucuronosyltransferase(acceptor-unspecific), EC 2.4.1.17
   UDPglucuronate + Estriol <-> UDP + 16-Glucuronide-estriol  (cytosol)
   KEGG R04683; MetaNetX MNXR109043

11. UDP-glucuronate beta-D-glucuronosyltransferase, EC 2.4.1.17
   UDPglucuronate + Trichloroethanol <-> UDP + Urochloralic acid  (cytosol)
   KEGG R07106; MetaNetX MNXR110814

12. rxn11787, EC 2.4.1.17
   UDPglucuronate + SN-38 <-> UDP + SN-38G  (cytosol)
   KEGG R08259; MetaNetX MNXR111814

13. rxn11789, EC 2.4.1.17
   UDPglucuronate + Codeine <-> UDP + Codeine-6-glucuronide  (cytosol)
   KEGG R08261; MetaNetX MNXR111816

14. rxn11790, EC 2.4.1.17
   UDPglucuronate + Morphine <-> UDP + Morphine-3-glucuronide  (cytosol)
   KEGG R08262; MetaNetX MNXR111817

15. rxn11791, EC 2.4.1.17
   UDPglucuronate + Morphine <-> UDP + Morphine-6-glucuronide  (cytosol)
   KEGG R08263; MetaNetX MNXR111818

16. UDPglucuronate beta-D-glucuronosyltransferase (acceptor-unspecific), EC 2.4.1.17
   UDPglucuronate + ROH <-> UDP + Glucuronide  (cytosol)
   KEGG R01383; MetaNetX MNXR106962

17. UDP-glucuronate glucuronohydrolase, EC 2.4.1.17
   H2O + UDPglucuronate -> UDP + Glucuronate  (cytosol)
   KEGG R08615; MetaNetX MNXR105069

18. UDP-glucuronate glucuronohydrolase, EC 2.4.1.17
   H2O + UDPglucuronate -> UDP + beta-D-Glucuronic acid  (cytosol)

19. R09426, EC 2.4.1.17
   UDPglucuronate + 4-(Methylnitrosamino)-1-(3-pyridyl)-1-butanol <-> UDP + 4-(Methylnitrosamino)-1-(3-pyridyl)-1-butanol glucuronide  (cytosol)

20. R09427, EC 2.4.1.17
   H+ + UDPglucuronate + 4-(Methylnitrosamino)-1-(3-pyridyl)-1-butanol <-> UDP + NNAL-N-glucuronide  (cytosol)